# Cardiolipin Biosynthesis CL(14:0/18:0/23:0/24:0) (SMP0200784)

Organism: Homo sapiens
Category: Metabolic

## Description
Cardiolipin (CL) is an important component of the inner mitochondrial membrane where it constitutes about 20% of the total lipid composition. It is essential for the optimal function of numerous enzymes that are involved in mitochondrial energy metabolism (Wikipedia). Cardiolipin biosynthesis occurs mainly in the mitochondria, but there also exists an alternative synthesis route for CDP-diacylglycerol that takes place in the endoplasmic reticulum. This second route may supplement this pathway. All membrane-localized enzymes are coloured dark green in the image. First, dihydroxyacetone phosphate (or glycerone phosphate) from glycolysis is used by the cytosolic enzyme glycerol-3-phosphate dehydrogenase [NAD(+)] to synthesize sn-glycerol 3-phosphate. Second, the mitochondrial outer membrane enzyme glycerol-3-phosphate acyltransferase esterifies an acyl-group to the sn-1 position of sn-glycerol 3-phosphate to form 1-acyl-sn-glycerol 3-phosphate (lysophosphatidic acid or LPA). Third, the enzyme 1-acyl-sn-glycerol-3-phosphate acyltransferase converts LPA into phosphatidic acid (PA or 1,2-diacyl-sn-glycerol 3-phosphate) by esterifying an acyl-group to the sn-2 position of the glycerol backbone. PA is then transferred to the inner mitochondrial membrane to continue cardiolipin synthesis. Fourth, magnesium-dependent phosphatidate cytidylyltransferase catalyzes the conversion of PA into CDP-diacylglycerol. Fifth, CDP-diacylglycerol--glycerol-3-phosphate 3-phosphatidyltransferase synthesizes phosphatidylglycerophosphate (PGP). Sixth, phosphatidylglycerophosphatase and protein-tyrosine phosphatase dephosphorylates PGP to form phosphatidylglycerol (PG). Last, cardiolipin synthase catalyzes the synthesis of cardiolipin by transferring a phosphatidyl group from a second CDP-diacylglycerol to PG. It requires a divalent metal cation cofactor.

## References
PMID 16678169, PMID 21173190, PMID 22409430, PMID 18238778, PMID 16460752, PMID 24549054, PMID 7772607, PMID 14702039, PMID 17974005